727.532 (emmamglass/ProbioticsAndWomensHealth), a genome-scale metabolic model of Haemophilus influenzae: subsystems with one or two reactions
The model file names no subsystems; reactions are grouped by the subsystem or pathway that their identifiers have in BiGG, VMH, KEGG or MetaCyc, so a group may be only a fragment of its pathway.
The model names genes by KEGG entries, such as hit:NTHI0454. These are probably homologs, not this organism's own genes.

molybdenum cofactor biosynthesis
- Molybdopterin + ATP <=> 5'-O-{[({[(5aR,8R,9aR)-2-amino-4-oxo-6-sulfanyl-7-sulfido-3,5,5a,8,9a,10-hexahydro-4H-pyrano[3,2-g]pteridin-8-yl]methoxy}phosphinato)oxy]phosphinato}adenosine + PPi in the cytosol. ATP:molybdopterin adenylyltransferase (EC 2.7.7.75), encoded by hit:NTHI0454 or rpne:NCTC8284_03738.
- Molybdate + 5'-O-{[({[(5aR,8R,9aR)-2-amino-4-oxo-6-sulfanyl-7-sulfido-3,5,5a,8,9a,10-hexahydro-4H-pyrano[3,2-g]pteridin-8-yl]methoxy}phosphinato)oxy]phosphinato}adenosine + H+ <=> Mo-molybdopterin + AMP + H2O in the cytosol. Adenylyl-Molybdopterin:Molybdate Molybdate Transferase (Amp-Forming) (EC 2.10.1.1), encoded by asr:WL1483_2535 or hiw:NTHI477_00191 or masw:AM586_22585 or iva:Isova_2221 or aai:AARI_04680.

base-degraded thiamine salvage
- NH3 + Toxopyrimidine => (4-amino-2-methylpyrimidin-5-yl)methanaminium + H2O + H+ in the cytosol. 4-amino-5-aminomethyl-2-methylpyrimidine aminohydrolase (EC 3.5.99.2), encoded by hip:CGSHiEE_01220.

Ether lipid metabolism
- 1-Radyl-2-acyl-sn-glycero-3-phosphocholine + H2O <=> 1-Alkyl-sn-glycero-3-phosphocholine + Carboxylic acid + H+ in the cytosol. Plasmanylcholine 2-acylhydrolase (EC 3.1.1.4), encoded by sku:Sulku_2659.
- Plasmenylethanolamine + H2O <=> 1-Alkenylglycerophosphoethanolamine + Carboxylic acid + H+ in the cytosol. Plasmenylethanolamine 2-acylhydrolase (EC 3.1.1.4), encoded by sku:Sulku_2659.

Limonene and pinene degradation
- (4S,7R)-4-Isopropenyl-7-methyl-2-oxo-oxepanone + H2O => (3S)-6-Hydroxy-3-isopropenyl-heptanoate + H+ in the cytosol. 4-isopropenyl-7-methyloxepan-2-one lactonohydrolase (EC 3.1.1.83), encoded by lmoi:VV02_08280 or kphy:AOZ06_24390.

Caprolactam degradation
- 2-Oxepanone + H2O => 6-Hydroxyhexanoate + H+ in the cytosol. epsilon-Caprolactone lactonohydrolase (EC 3.1.1.-, 3.1.1.17), encoded by lmoi:VV02_08280 or kphy:AOZ06_24390.

Kdo transfer to lipid IVA III (Chlamydia)
- CMP-KDO + kdo2-lipid iva <=> Kdo3-lipid IVA + CMP + H+ in the cytosol. Cmp-3-Deoxy-D-Manno-Oct-2-Ulosonate:(Kdo)2-Lipid Iva 3-Deoxy-D-Manno-Oct-2-Ulosonate Transferase [(2->8) Glycosidic Bond-Forming] (EC 2.4.99.14), encoded by hor:Hore_18890 or hiw:NTHI477_01752 or hhl:Halha_2401.

enterobacterial common antigen biosynthesis
- UDP-N-acetylglucosamine + Undecaprenylphosphate <=> Undecaprenyl diphospho N-acetyl-glucosamine + UMP in the cytosol. Udp-N-Acetyl-D-Glucosamine:Undecaprenyl-Phosphate N-Acetyl-D-Glucosamine Phosphotransferase (EC 2.7.8.33), encoded by hit:NTHI2025 or gur:Gura_3046.

Styrene degradation
- Acrylamide + H2O => Acrylate + NH3 in the cytosol. Acrylamidase (EC 3.5.1.4), encoded by lagg:B0E33_10030.

Naphthalene degradation
- (2-Naphthyl)methanol + NAD <=> 2-Naphthaldehyde + NADH + H+ in the cytosol. Alcohol:Nad+ Oxidoreductase (EC 1.1.1.1), encoded by hiw:NTHI477_01216.
- 1-Naphthalenemethanol + NAD <=> 1-Naphthaldehyde + NADH + H+ in the cytosol. 1-Hydroxymethylnaphthalene:Nad+ Oxidoreductase (EC 1.1.1.1), encoded by hiw:NTHI477_01216.

Retinol metabolism
- Retinol + NAD <=> Retinal + NADH + H+ in the cytosol. Retinol Dehydrogenase (EC 1.1.1.1, 1.1.1.105), encoded by hiw:NTHI477_01216.

superpathway of cytosolic glycolysis (plants), pyruvate dehydrogenase and TCA cycle
- NAD + CoA + 2-Oxoglutarate <=> NADH + CO2 + Succinyl-CoA in the cytosol. 2-Oxoglutarate dehydrogenase complex (EC 1.2.1.M9, 1.2.4.2, 1.8.1.4), encoded by hiw:NTHI477_00447 or hif:HIBPF_06070 or spho:C3E99_02635 or hiw:NTHI477_00446.

pyruvate fermentation to acetate and lactate I
- NAD + CoA + Pyruvate <=> NADH + CO2 + Acetyl-CoA in the cytosol. Pyruvate Dehydrogenase (EC 1.2.1.-, 1.2.1.M10, 1.2.4.1), encoded by hif:HIBPF_06070 or spho:C3E99_02635 or hiw:NTHI477_00420 or hit:NTHI1933.

Lysine degradation
- L-Lysine <=> L-beta-Lysine in the cytosol. L-Lysine 2,3-aminomutase (EC 5.4.3.2), encoded by pbs:Plabr_0677.
- Acetoacetate + Butyryl-CoA <=> Butyrate + Acetoacetyl-CoA in the cytosol. Butanoyl-CoA:acetoacetate CoA-transferase (EC 2.8.3.9), encoded by hit:NTHI0935 or hit:NTHI0934.

superpathway of (Kdo)2-lipid A biosynthesis
- D-Ribulose5-phosphate <=> D-Arabinose5-phosphate in the cytosol. D-Arabinose-5-Phosphate Aldose-Ketose-Isomerase (EC 5.3.1.13), encoded by hin:HI1678.

Sphingolipid metabolism
- Sulfatide + H2O <=> Cerebroside + Sulfate + H+ in the cytosol. Sulfatide sulfohydrolase (EC 3.1.6.1, 3.1.6.8), encoded by agd:FRZ59_08675 or vir:X953_15095.
- Cerebroside + 5-acetamido-3,5-dideoxy-D-glycero-beta-D-galacto-non-2-ulopyranosonate <=> GM4 + H2O in the cytosol. Acylneuraminyl hydrolase (EC 3.2.1.18), encoded by mgra:A4G16_10650 or avt:NCTC3438_00966.

Steroid hormone biosynthesis
- Estrone 3-sulfate + H2O => Estrone + Sulfate + H+ in the cytosol. Estrone 3-sulfate sulfohydrolase (EC 3.1.6.1, 3.1.6.2), encoded by agd:FRZ59_08675 or vir:X953_15095.

Taurine and hypotaurine metabolism
- ATP + Acetate <=> Acetylphosphate + ADP in the cytosol. Acetate Kinase (Ec:2.7.2.1) (EC 2.7.2.15), encoded by hiw:NTHI477_00534.
- Phosphate + Acetyl-CoA <=> CoA + Acetylphosphate in the cytosol. Acetyl-Coa:Phosphate Acetyltransferase (EC 2.3.1.8), encoded by hiw:NTHI477_00535.

Toluene degradation
- Toluol + NADPH + O2 + H+ => o-Cresol + H2O + NADP in the cytosol. Toluene,NADPH:oxogen oxidoreductase (2-hydroxylating) (EC 1.14.13.7), encoded by aql:BXU06_12775.
- NADPH + O2 + H+ + o-Cresol => 3-Methylcatechol + H2O + NADP in the cytosol. o-Cresol,NADPH:oxogen oxidoreductase (2-hydroxylating) (EC 1.14.13.7), encoded by aql:BXU06_12775.

Carbon fixation in photosynthetic organisms
- D-fructose-6-phosphate + Glyceraldehyde3-phosphate <=> D-Xylulose5-phosphate + D-Erythrose4-phosphate in the cytosol. Transketolase, Putative (EC 2.2.1.1), encoded by hiw:NTHI477_00698.
- Glycerone-phosphate + D-Erythrose4-phosphate <=> Sedoheptulose 1,7-bisphosphate in the cytosol. Sedoheptulose 1,7-Bisphosphate D-Glyceraldehyde-3-Phosphate-Lyase (EC 4.1.2.-, 4.1.2.13), encoded by hin:HI0524.

C5-Branched dibasic acid metabolism
- Itaconate + ATP + CoA <=> Itaconyl-CoA + ADP + Phosphate in the cytosol. Itaconate--CoA ligase (ADP-forming) (EC 6.2.1.5), encoded by hit:NTHI1368 or hit:NTHI1367.

Xylene degradation
- 2-Hydroxy-5-methyl-cis,cis-muconate <=> 2-Oxo-5-methyl-cis-muconate in the cytosol. 2-Hydroxy-5-Methyl-Cis,Cis-Muconate 2-Oxo-5-Methyl-Cis-Muconate Isomerase (EC 5.3.2.-), encoded by byi:BYI23_B008580.

Glycosphingolipid biosynthesis - ganglio series
- GM2 + H2O <=> N-Acetyl-beta-D-galactosamine + GM3 in the cytosol. N-Acetyl-D-galactosaminyl-(N-acetylneuraminyl)-D-galactosyl-D- glucosylceramide N-acetylhexosaminohydrolase (EC 3.2.1.52), encoded by gdj:Gdia_1396.

Inositol phosphate metabolism
- Inositol 1-phosphate + H2O => L-Inositol + Phosphate in the cytosol. 1D-myo-Inositol 1-phosphate phosphohydrolase (EC 3.1.3.25), encoded by hik:HifGL_000564.
- Inositol 4-phosphate + H2O => Phosphate + L-Inositol in the cytosol. 1D-myo-Inositol 4-phosphate phosphohydrolase (EC 3.1.3.25), encoded by hik:HifGL_000564.

Lipoic acid metabolism
- Apoprotein + Octanoyl-ACP <=> Protein N6-(octanoyl)lysine + H+ + ACP in the cytosol. octanoyl-[acp]:protein N6-octanoyltransferase (EC 2.3.1.181), encoded by hit:NTHI0034.

citrate lyase activation
- ATP + Dephospho-CoA <=> 2'-(5''-triphosphoribosyl)-3'-dephospho-CoA + Adenine in the cytosol. Atp:3'-Dephospho-Coa 5-Triphosphoribosyltransferase (EC 2.4.2.52, 2.7.8.25), encoded by hie:R2846_0626.

beta-Alanine metabolism
- H+ + Malonyl-CoA => CO2 + Acetyl-CoA in the cytosol. Malonyl-CoA Decarboxylase (EC 4.1.1.9), encoded by sme:SMa0151.
- 3-Hydroxypropanoyl-CoA <=> Acrylyl-CoA + H2O in the cytosol. 3-Hydroxypropionyl-CoA hydro-lyase (EC 4.2.1.116, 4.2.1.17), encoded by dex:HWD60_13890.

Cyanoamino acid metabolism
- H2O + (R)-Prunasin <=> Mandelonitrile + ALPHA-D-GLUCOSE in the cytosol. (R)-Prunasin beta-D-glucohydrolase (EC 3.2.1.118), encoded by noa:BKM31_32915 or now:GBF35_11770.
- (R)-Prunasin + ALPHA-D-GLUCOSE <=> (R)-Amygdalin + H2O in the cytosol. amygdalin beta-glucosidase (EC 3.2.1.117), encoded by noa:BKM31_32915 or now:GBF35_11770.

Phenylpropanoid biosynthesis
- beta-D-Glucosyl-2-coumarinate + H2O <=> 2-Coumarinate + beta-D-Glucose in the cytosol. Beta-D-Glucosyl-2-Coumarinate Glucohydrolase (EC 3.2.1.21), encoded by noa:BKM31_32915 or now:GBF35_11770.

Butanoate metabolism
- 4-Hydroxybutanoate + Acetyl-CoA <=> 4-Hydroxybutyryl-CoA + Acetate in the cytosol. RXN-8889 (EC 2.8.3.-), encoded by arf:AR1Y2_2846.
- Acetate + Butyryl-CoA <=> Butyrate + Acetyl-CoA in the cytosol. Butanoyl-CoA:acetate CoA-transferase (EC 2.8.3.8), encoded by hit:NTHI0935 or hit:NTHI0934.

ribose phosphorylation
- Ribose <=> beta-D-Ribofuranose in the cytosol. D-Ribose Pyranase (EC 5.-.-.-, 5.4.99.-, 5.4.99.62), encoded by hit:NTHI0629.

glycerol degradation V
- Glycerone + Phosphoenolpyruvate => Pyruvate + Glycerone-phosphate in the cytosol. Phosphoenolpyruvate:glycerone phosphotransferase (EC 2.7.1.121), encoded by cub:BJK06_17685.

Biosynthesis of ansamycins
- Aminofructose 6-phosphate + ribose-5-phosphate <=> Iminoerythrose 4-phosphate + Sedoheptulose7-phosphate in the cytosol. 1-deoxy-1-imino-D-erythrose 4-phosphate synthase (EC 2.2.1.1), encoded by hiw:NTHI477_00698.

Biosynthesis of unsaturated fatty acids
- 3-Oxostearoyl-CoA + NADPH + H+ <=> 3-Hydroxystearoyl-CoA + NADP in the cytosol. rxn07573 (EC 1.1.1.-), encoded by hit:NTHI0244.

cyanate degradation
- H+ + H2CO3 <=> H2O + CO2 in the cytosol. Carbonic acid hydro-lyase (EC 4.2.1.1), encoded by hia:H733_0927.

D-Alanine metabolism
- L-Alanine <=> D-Alanine in the cytosol. ALAR (EC 5.1.1.1), encoded by hih:NF38_07670.
- 2 D-Alanine + ATP => ADP + Phosphate + H+ + Ala-Ala in the cytosol. ALAALAr (EC 6.3.2.4), encoded by hit:NTHI1308.

unsaturated, even numbered fatty acid beta-oxidation
- 3-Hydroxybutanoyl-CoA <=> H2O + Crotonyl-CoA in the cytosol. Atech2 (EC 4.2.1.119, 4.2.1.17, 4.2.1.55), encoded by dex:HWD60_13890.

superpathway of seleno-compound metabolism
- O-Acetyl-L-serine + Selenide <=> Acetate + Selenocysteine in the cytosol. O3-Acetyl-L-serine acetate-lyase (adding hydrogen sulfide) (EC 2.5.1.47), encoded by pfla:Pflav_073950 or hiw:NTHI477_00629.

Synthesis and degradation of ketone bodies
- Acetoacetate + Succinyl-CoA <=> Succinate + Acetoacetyl-CoA in the cytosol. Succinyl-Coa:Acetoacetate Coa-Transferase (EC 2.8.3.5), encoded by bfv:C628_06315.
- H2O + Acetyl-CoA + Acetoacetyl-CoA => HMG-CoA + CoA + H+ in the cytosol. Acetyl-Coa:Acetoacetyl-Coa C-Acetyltransferase (Thioester-Hydrolysing, Carboxymethyl-Forming) (EC 2.3.3.10, 4.1.3.5), no gene assigned.

nitrate reduction I (denitrification)
- Nitrite [extracellular] + Nitrate [extracellular] <=> Nitrite [cytosol] + Nitrate [cytosol]. Trans-Rxn0-239.Cp, no gene assigned.

capsaicin biosynthesis
- Isobutyryl-CoA + 3 H2O + H+ + 2 Malonyl-acyl-carrierprotein- <=> (E)-8-methyl-6-nonenoate + 4 O2 + CoA + 2 ACP in the cytosol. RXN-8926, no gene assigned.
- 9 NADPH + 8 H+ + Isobutyryl-CoA + 2 Malonyl-acyl-carrierprotein- <=> 5 H2O + 9 NADP + CoA + 2 ACP + (E)-8-methyl-6-nonenoate in the cytosol. rxn41088_c, no gene assigned.

4-aminophenol degradation
- p-Aminophenol + H2O + H+ <=> NH3 + Quinol in the cytosol. benzene-1,4-diol synthase (EC 3.5.4.-), no gene assigned.

Bisphenol degradation
- 4-Hydroxyphenylacetate + H2O <=> Acetate + Quinol in the cytosol. aryl-ester hydrolase (EC 3.1.1.-, 3.1.1.2), no gene assigned.

pyoverdine I biosynthesis
- 2 N5-formyl-N5-hydroxy-L-ornithine + L-Glutamate + L-Lysine + L-Arginine + 2 L-Serine + L-Tyrosine + 2 L-Threonine + L-2,4-Diaminobutyrate <=> ferribactin + 12 H2O in the cytosol. RXN-11126, no gene assigned.
- 11 ATP + L-Glutamate + L-Lysine + L-Arginine + 2 L-Serine + L-Tyrosine + 2 L-Threonine + L-2,4-Diaminobutyrate + 2 N5-formyl-N5-hydroxy-L-ornithine <=> H2O + 11 PPi + 11 AMP + 22 H+ + ferribactin in the cytosol. rxn42091_c, no gene assigned.

9-decynoate biosynthesis
- Decanoate + ATP + ACP <=> PPi + AMP + H+ + Decanoyl-ACP in the cytosol. acyl-[acyl-carrier-protein] synthetase  (n-C10:0) (EC 6.2.1.20), no gene assigned.

rubber biosynthesis
- Isopentenyldiphosphate + Farnesyldiphosphate => trans,trans,cis-Geranylgeranyl diphosphate + PPi + H+ in the cytosol. Farnesyl Diphosphate:Isopentenyl Diphosphate Farnesyl Cistransferase (EC 2.5.1.-), no gene assigned.

L-methionine biosynthesis IV (archaea)
- 2 Reduced-ferredoxins + 3 H+ + H2S + L-Aspartate4-semialdehyde <=> 2 Oxidized-ferredoxins + H2O + Homocysteine in the cytosol. rxn41427_c (EC 2.8.1.m), no gene assigned.

L-lysine biosynthesis I
- Pyruvate + L-Aspartate4-semialdehyde => Dihydrodipicolinate + 2 H2O + H+ in the cytosol. L-Aspartate-4-Semialdehyde Hydro-Lyase (Adding Pyruvate And Cyclizing) (EC 4.2.1.52), no gene assigned.

assimilatory sulfate reduction II
- 3 H2O + H2S + 6 Oxidized-ferredoxins <=> 6 H+ + Sulfite + 6 Reduced-ferredoxins in the cytosol. SULFITE-REDUCTASE-FERREDOXIN-RXN (EC 1.8.7.1), no gene assigned.

archaetidylserine and archaetidylethanolamine biosynthesis
- (2S)-2,3-bis{[(3R,7R,11R)-3,7,11,15-tetramethylhexadecyl]oxy}propyl phosphate + 16 Oxidized-ferredoxins <=> 2,3-Bis-O-(geranylgeranyl)glycerol 1-phosphate + 16 H+ + 16 Reduced-ferredoxins in the cytosol. rxn45744_c, no gene assigned.
- 8 NAD(P)+ + (2S)-2,3-bis{[(3R,7R,11R)-3,7,11,15-tetramethylhexadecyl]oxy}propyl phosphate <=> 8 NADH-P-OR-NOP + 8 H+ + 2,3-Bis-O-(geranylgeranyl)glycerol 1-phosphate in the cytosol. rxn46348_c (EC 1.3.1.101), no gene assigned.

mevalonate pathway II (archaea)
- H+ + 5-phosphomevalonate => H2O + CO2 + Isopentenyl phosphate in the cytosol. phosphomevalonate decarboxylase, no gene assigned.

iron reduction and absorption
- 2 Fe2+ [extracellular] <=> 2 Fe2+ [cytosol]. RXN-9458.ce, no gene assigned.

poly(ribitol phosphate) wall teichoic acid biosynthesis I (B. subtilis)
- Undecaprenyl diphospho N-acetyl-glucosamine + UDP-N-acetyl-D-mannosamine <=> N-Acetyl-beta-D-mannosaminyl-1,4-N-acetyl-D- glucosaminyldiphosphoundecaprenol + UDP in the cytosol. Udp-N-Acetyl-D-Mannosamine:N-Acetyl-Beta-D-Glucosaminyldiphosphoundecaprenol Beta-1,4-N-Acetylmannosaminyltransferase (EC 2.4.1.187), no gene assigned.

Monoterpenoid biosynthesis
- H2O + Geranyldiphosphate <=> Fenchyl alcohol + PPi + H+ in the cytosol. Geranyl-Diphosphate Diphosphate-Lyase [Cyclizing, (-)-Endo-Fenchol-Forming] (EC 4.2.3.10), no gene assigned.

nitrite-dependent anaerobic methane oxidation
- 2 NO <=> N2 + O2 in the cytosol. R09996, no gene assigned.

hydrogen production I
- 2 H2 + NAD + 2 Oxidized-ferredoxins <=> NADH + 3 H+ + 2 Reduced-ferredoxins in the cytosol. bifurcating [FeFe] hydrogenase (EC 1.12.1.4), no gene assigned.

nitrogen fixation II (flavodoxin)
- H2O + ATP + 7 H+ + N2 + 6 Reduced-flavodoxins <=> ADP + Phosphate + 2 NH3 + 6 Oxidized-flavodoxins in the cytosol. Reduced Flavodoxin:Dinitrogen Oxidoreductase (Atp-Hydrolysing) (EC 1.19.6.1), no gene assigned.